One subsystem of Shewanella_sp__NWS_MAG_00001__testmultiplegenomes_RAST_fbamodel_SEED_model (TheMEMOLab/SalmonMicrobialGenomeAtlas_SMGA), a genome-scale metabolic model of Shewanella sp.: 3 reactions and 4 genes.
The model file names no subsystems; reactions are grouped by the subsystem or pathway that their identifiers have in BiGG, VMH, KEGG or MetaCyc, so a group may be only a fragment of its pathway.

reaction | equation | compartment | EC | gene rule | PMID
3 Oxopropanoate NAD plus oxidoreductase decarboxylating CoA acetylating | NAD + CoA + 3-Oxopropanoate ⇌ NADH + CO2 + Acetyl-CoA | cytosol_0 | 1.2.1.18, 1.2.1.27 | Shewanella_sp._NWS_MAG_00001__testmultiplegenomes.RAST.CDS.3051 | -
3 aminopropanal NAD plus oxidoreductase | NADH + 2 H+ + beta-Alanine ⇌ H2O + NAD + 3-Aminopropanal | cytosol_0 | 1.2.1.-, 1.2.1.19, 1.2.1.3 | Shewanella_sp._NWS_MAG_00001__testmultiplegenomes.RAST.CDS.3109 or Shewanella_sp._NWS_MAG_00001__testmultiplegenomes.RAST.CDS.1982 | -
Pantoate beta alanine ligase AMP forming | ATP + beta-Alanine + Pantoate → PPi + AMP + 2 H+ + PAN | cytosol_0 | 6.3.2.1 | Shewanella_sp._NWS_MAG_00001__testmultiplegenomes.RAST.CDS.665 | -

Subsystem: beta-Alanine metabolism